A KEGG organism pathway
Organism: Pseudomonas sp. JY-Q (Prokaryotes > Bacteria > other Gammaproteobacteria > Pseudomonas)
The steps and any description are KEGG's general ones. This genome's genes are matched to them by orthology.

## Reaction sequence 1
Step 1: Oxaloacetate => Phosphoenolpyruvate. ATP + Oxaloacetate <=> ADP + Phosphoenolpyruvate + CO2 (R00341, EC 4.1.1.49). Catalysed by phosphoenolpyruvate carboxykinase (ATP): AA098_26365.
Step 2: Phosphoenolpyruvate <=> 2-Phospho-D-glycerate. 2-Phospho-D-glycerate <=> Phosphoenolpyruvate + H2O (R00658, EC 4.2.1.11). Catalysed by enolase 1/2/3: eno (AA098_06375).
Step 3: 2-Phospho-D-glycerate <=> 3-Phospho-D-glycerate (R01518, EC 5.4.2.12). Catalysed by 2,3-bisphosphoglycerate-independent phosphoglycerate mutase: AA098_01700.
Step 4: 3-Phospho-D-glycerate <=> 3-Phospho-D-glyceroyl phosphate. ATP + 3-Phospho-D-glycerate <=> ADP + 3-Phospho-D-glyceroyl phosphate (R01512, EC 2.7.2.3). Catalysed by phosphoglycerate kinase: AA098_02180.
Step 5: 3-Phospho-D-glyceroyl phosphate <=> D-Glyceraldehyde 3-phosphate. D-Glyceraldehyde 3-phosphate + Orthophosphate + NAD+ <=> 3-Phospho-D-glyceroyl phosphate + NADH + H+ (R01061, EC 1.2.1.12). Catalysed by glyceraldehyde 3-phosphate dehydrogenase (phosphorylating): gapA (AA098_22380), AA098_09195.
Step 6: D-Glyceraldehyde 3-phosphate <=> Glycerone phosphate (R01015, EC 5.3.1.1). Catalysed by triosephosphate isomerase (TIM): AA098_04270.
Step 7: Glycerone phosphate + D-Glyceraldehyde 3-phosphate <=> D-Fructose 1,6-bisphosphate. D-Fructose 1,6-bisphosphate <=> Glycerone phosphate + D-Glyceraldehyde 3-phosphate (R01068, EC 4.1.2.13). Catalysed by fructose-bisphosphate aldolase, class II: AA098_02195.
Step 8: D-Fructose 1,6-bisphosphate => D-Fructose 6-phosphate. D-Fructose 1,6-bisphosphate + H2O <=> D-Fructose 6-phosphate + Orthophosphate (R00762, EC 3.1.3.11). Catalysed by fructose-1,6-bisphosphatase I: AA098_01765.

## Reaction sequence 2
Step 1: Pyruvate + Thiamin diphosphate => 2-(alpha-Hydroxyethyl)thiamine diphosphate. Pyruvate + Thiamin diphosphate <=> 2-(alpha-Hydroxyethyl)thiamine diphosphate + CO2 (R00014, EC 1.2.4.1). Catalysed by pyruvate dehydrogenase E1 component: aceE (AA098_25890).
Step 2: 2-(alpha-Hydroxyethyl)thiamine diphosphate + Enzyme N6-(lipoyl)lysine <=> [Dihydrolipoyllysine-residue acetyltransferase] S-acetyldihydrolipoyllysine + Thiamin diphosphate (R03270, EC 1.2.4.1). Catalysed by pyruvate dehydrogenase E1 component: aceE.
Step 3: [Dihydrolipoyllysine-residue acetyltransferase] S-acetyldihydrolipoyllysine <=> Acetyl-CoA + Enzyme N6-(dihydrolipoyl)lysine. Acetyl-CoA + Enzyme N6-(dihydrolipoyl)lysine <=> CoA + [Dihydrolipoyllysine-residue acetyltransferase] S-acetyldihydrolipoyllysine (R02569, EC 2.3.1.12). Catalysed by pyruvate dehydrogenase E2 component (dihydrolipoyllysine-residue acetyltransferase): AA098_24645, AA098_25895.
Alternative to steps 1-3: Pyruvate => Acetyl-CoA. Pyruvate + CoA + NAD+ <=> Acetyl-CoA + CO2 + NADH + H+ (R00209, EC 1.2.1.104). Catalysed by pyruvate dehydrogenase E1 component: aceE; dihydrolipoyl dehydrogenase: AA098_19185, AA098_20080, AA098_00150; pyruvate dehydrogenase E2 component (dihydrolipoyllysine-residue acetyltransferase): AA098_24645, AA098_25895.
Step 4: Enzyme N6-(dihydrolipoyl)lysine <=> Enzyme N6-(lipoyl)lysine. Enzyme N6-(dihydrolipoyl)lysine + NAD+ <=> Enzyme N6-(lipoyl)lysine + NADH + H+ (R07618, EC 1.8.1.4). Catalysed by dihydrolipoyl dehydrogenase: AA098_19185, AA098_20080, AA098_00150.

## Reaction sequence 3 (genes listed for only part of it)
Step 1: alpha-D-Glucose => alpha-D-Glucose 6-phosphate. ATP + alpha-D-Glucose <=> ADP + alpha-D-Glucose 6-phosphate (R01786, EC 2.7.1.2). Catalysed by glucokinase: AA098_22370.
Step 2: alpha-D-Glucose 6-phosphate <=> D-Fructose 6-phosphate (R13199, EC 5.3.1.9). Catalysed by glucose-6-phosphate isomerase: AA098_04355.
Step 3: D-Fructose 6-phosphate => D-Fructose 1,6-bisphosphate. Reaction R00756 or R05805. No gene is listed for this step.
Step 4: D-Fructose 1,6-bisphosphate <=> Glycerone phosphate + D-Glyceraldehyde 3-phosphate. Reaction R01068 (AA098_02195), as in step 7 of reaction sequence 1.
Step 5: Glycerone phosphate <=> D-Glyceraldehyde 3-phosphate. Reaction R01015 (AA098_04270), as in step 6 of reaction sequence 1.
Step 6: D-Glyceraldehyde 3-phosphate <=> 3-Phospho-D-glyceroyl phosphate. Reaction R01061 (gapA, AA098_09195), as in step 5 of reaction sequence 1.
Step 7: 3-Phospho-D-glyceroyl phosphate <=> 3-Phospho-D-glycerate. Reaction R01512 (AA098_02180), as in step 4 of reaction sequence 1.
Step 8: 3-Phospho-D-glycerate <=> 2-Phospho-D-glycerate. Reaction R01518 (AA098_01700), as in step 3 of reaction sequence 1.
Step 9: 2-Phospho-D-glycerate <=> Phosphoenolpyruvate. Reaction R00658 (eno), as in step 2 of reaction sequence 1.
Step 10: Phosphoenolpyruvate => Pyruvate. ATP + Pyruvate <=> ADP + Phosphoenolpyruvate (R00200, EC 2.7.1.40). Catalysed by pyruvate kinase: AA098_05380.

## Further reactions
alpha-D-Glucose <=> beta-D-Glucose (R01602, EC 5.1.3.3). Catalysed by aldose 1-epimerase: AA098_21605.
beta-D-Glucose => beta-D-Glucose 6-phosphate. ATP + beta-D-Glucose <=> ADP + beta-D-Glucose 6-phosphate (R01600, EC 2.7.1.2). Catalysed by glucokinase: AA098_22370.
alpha-D-Glucose 6-phosphate <=> beta-D-Glucose 6-phosphate (R02739, EC 5.1.3.15, 5.3.1.9). Catalysed by glucose-6-phosphate 1-epimerase: AA098_00320; glucose-6-phosphate isomerase: AA098_04355.
alpha-D-Glucose 6-phosphate <=> beta-D-Fructose 6-phosphate (R02740, EC 5.3.1.9). Catalysed by glucose-6-phosphate isomerase: AA098_04355.
D-Glyceraldehyde 3-phosphate => 3-Phospho-D-glycerate. D-Glyceraldehyde 3-phosphate + NADP+ + H2O <=> 3-Phospho-D-glycerate + NADPH + H+ (R01058, EC 1.2.1.9). Catalysed by glyceraldehyde-3-phosphate dehydrogenase (NADP+): AA098_15510.
Pyruvate <=> Phosphoenolpyruvate. ATP + Pyruvate + H2O <=> AMP + Phosphoenolpyruvate + Orthophosphate (R00199, EC 2.7.9.2). Catalysed by pyruvate, water dikinase: AA098_08865.
Acetate => Acetyl-CoA. ATP + Acetate + CoA <=> AMP + Diphosphate + Acetyl-CoA (R00235, EC 6.2.1.1). Catalysed by acetyl-CoA synthetase: AA098_20230, AA098_04350, AA098_09545.
Acetaldehyde <=> Acetate. Acetaldehyde + NAD+ + H2O <=> Acetate + NADH + H+ (R00710, EC 1.2.1.3). Catalysed by aldehyde dehydrogenase (NAD+): AA098_17115.
Acetaldehyde <=> Acetate. Acetaldehyde + NADP+ + H2O <=> Acetate + NADPH + H+ (R00711, EC 1.2.1.-). Catalysed by aldehyde dehydrogenase: AA098_24685, AA098_16440.
Ethanol <=> Acetaldehyde. Ethanol + NADP+ <=> Acetaldehyde + NADPH + H+ (R00746, EC 1.1.1.2). Catalysed by alcohol dehydrogenase (NADP+): AA098_10910.
Ethanol <=> Acetaldehyde. Ethanol + NAD+ <=> Acetaldehyde + NADH + H+ (R00754, EC 1.1.1.1). Catalysed by S-(hydroxymethyl)glutathione dehydrogenase / alcohol dehydrogenase: AA098_06395; alcohol dehydrogenase, propanol-preferring: adhP (AA098_17625).
D-Glucose 1-phosphate <=> alpha-D-Glucose 6-phosphate (R00959, EC 5.4.2.2). Catalysed by phosphoglucomutase: AA098_11850; phosphomannomutase / phosphoglucomutase: AA098_00535.
Ethanol <=> Acetaldehyde. Ethanol + 2 Ferricytochrome c <=> 2 Ferrocytochrome c + Acetaldehyde + 2 H+ (R05198, EC 1.1.2.8). Catalysed by alcohol dehydrogenase (cytochrome c): AA098_16445, AA098_16470.
Ethanol => Acetaldehyde. Ethanol + Ubiquinone <=> Acetaldehyde + Ubiquinol (R09479, EC 1.1.5.5). Catalysed by alcohol dehydrogenase (quinone), cytochrome c subunit: AA098_15220, AA098_16800.

The pathway described above: Glycolysis / Gluconeogenesis - Pseudomonas sp. JY-Q
KEGG pathway psjy00010
Class: Metabolism > Carbohydrate metabolism

Glycolysis is the process of converting glucose into pyruvate and generating small amounts of ATP (energy) and NADH (reducing power). It is a central pathway that produces important precursor metabolites: six-carbon compounds of glucose-6P and fructose-6P and three-carbon compounds of glycerone-P, glyceraldehyde-3P, glycerate-3P, phosphoenolpyruvate, and pyruvate. Acetyl-CoA, another important precursor metabolite, is produced by oxidative decarboxylation of pyruvate. When the enzyme genes of this pathway are examined in completely sequenced genomes, the reaction steps of three-carbon compounds from glycerone-P to pyruvate form a conserved core module, which is found in almost all organisms and which sometimes contains operon structures in bacterial genomes. Gluconeogenesis is a synthesis pathway of glucose from noncarbohydrate precursors. It is essentially a reversal of glycolysis with minor variations of alternative paths.

## Modules complete in this genome
Glycolysis, core module involving three-carbon compounds (M00002)
Gluconeogenesis, oxaloacetate => fructose-6P (M00003)
Pyruvate oxidation, pyruvate => acetyl-CoA (M00307)
